Galactose metabolism - Synechococcus sp. WH 7803
KEGG pathway syx00052
Organism: Synechococcus sp. WH 7803 (Prokaryotes > Bacteria > Cyanobacteriota > Synechococcus)
Projected from a reference pathway through KEGG orthologs, so not all of it need apply to this organism.
Class: Metabolism > Carbohydrate metabolism

## Reactions
- UDP-alpha-D-galactose <=> UDP-glucose. UDP-glucose <=> UDP-alpha-D-galactose (R00291, EC 5.1.3.2). Catalysed by UDP-glucose 4-epimerase: galE (SynWH7803_0092), galE (SynWH7803_0242).
- alpha-D-Glucose <=> alpha-D-Glucose 6-phosphate. ATP + alpha-D-Glucose <=> ADP + alpha-D-Glucose 6-phosphate (R01786, EC 2.7.1.2). Catalysed by glucokinase: glk (SynWH7803_0774); glucokinase: SynWH7803_0763.
- D-Glucose 1-phosphate <=> UDP-glucose. UTP + D-Glucose 1-phosphate <=> Diphosphate + UDP-glucose (R00289, EC 2.7.7.9). Catalysed by UTP---glucose-1-phosphate uridylyltransferase: SynWH7803_2282.
- D-Glucose 1-phosphate <=> alpha-D-Glucose 6-phosphate (R00959, EC 5.4.2.2). Catalysed by phosphoglucomutase: pmg (SynWH7803_2164).
